Cell wall biosynthesis in Neisseria mucosa ATCC 25996
Subsystem of AGORA2 Neisseria mucosa ATCC 25996, a genome-scale metabolic model of Neisseria mucosa ATCC 25996, version 2.01. It holds 25 reactions and 19 genes.
Reactions are grouped by the subsystem they have in other AGORA2 strains.

1. R07384 (CDPEAS)
   CMP + 2 proton + Plasmenylethanolamine <=> 1-Alkenyl-2-acylglycerol + CDP-ethanolamine(1-)  (cytoplasm)
   Genes: g.2185.peg.418

2. Ethanolamine ammonia-lyase (ETHAAL), EC 4.3.1.7
   Ethanolamine => Acetaldehyde + Ammonium  (cytoplasm)
   Genes: g.2185.peg.2230

3. Ethanolamine phosphorylase (ETHAP), EC 4.99.1.-
   Ethanolamine + hydrogenphosphate => (2-Aminoethyl)phosphonate + Hydrogen peroxide  (cytoplasm)
   Genes: g.2185.peg.361

4. glucosamine-1-phosphate N-acetyltransferase (G1PACT), EC 2.3.1.157
   Acetyl-CoA + D-Glucosamine 1-phosphate => N-Acetyl-D-glucosamine 1-phosphate + Coenzyme A + proton  (cytoplasm)
   Genes: 546266.6.1632_5_4.peg

5. glutamine synthetase (uaaAgld) (GLNSP1), EC 6.3.1.2
   ATP + Ammonium + Undecaprenyl-diphospho-N-acetylmuramoyl-(N-acetylglucosamine)-L-alanyl-D-glutamyl-L-lysyl-D-alanyl-D-alanine => ADP + proton + hydrogenphosphate + Undecaprenyl-diphospho-N-acetylmuramoyl-(N-acetylglucosamine)-L-alanyl-D-glutaminyl-L-lysyl-D-alanyl-D-alanine  (cytoplasm)
   Genes: g.2185.peg.2341

6. Hexadecanoyl(palmitoyl)-glycerol-3-phosphate O-acyltransferase (HDG3PACT)
   Glycerol 3-phosphate + fa6coa,Iso-C16:0 CoA Isohexadecanoyl-CoA <=> 1-hexadecanoyl-sn-glycerol 3-phosphate + Coenzyme A  (cytoplasm)
   Genes: g.2185.peg.1457 and g.2185.peg.686

7. phosphoglucosamine mutase (PGAMT), EC 5.4.2.10
   D-Glucosamine 1-phosphate <=> D-Glucosamine 6-phosphate  (cytoplasm)
   Genes: 546266.6.1791_3.peg

8. Stearoyl-glycerol-3-phosphate O-acyltransferase (SGAT)
   Glycerol 3-phosphate + Stearoyl-CoA (n-C18:0CoA) => 1-octadecanoyl-sn-glycerol 3-phosphate + Coenzyme A  (cytoplasm)
   Genes: g.2185.peg.686 and g.2185.peg.1457

9. Tetradecanoyl-CoA(myristoyl)-glycerol-3-phosphate O-acyltransferase (TDG3PACT)
   Glycerol 3-phosphate + Tetradecanoyl-CoA (n-C14:0CoA) <=> 1-tetradecanoyl-sn-glycerol 3-phosphate + Coenzyme A  (cytoplasm)
   Genes: g.2185.peg.686 and g.2185.peg.1457

10. DTDP-4-Dehydrorhamnose 3, 5-Epimerase (TDPDRE), EC 5.1.3.13
   dTDP-4-dehydro-6-deoxy-alpha-D-glucose(2-) => dTDP-4-dehydro-6-deoxy-L-mannose(2-)  (cytoplasm)
   Genes: g.2185.peg.1211

11. UDP-N-acetylenolpyruvoylglucosamine reductase (UAPGR), EC 1.1.1.158
   proton + Nicotinamide adenine dinucleotide phosphate - reduced + UDP-N-acetyl-3-O-(1-carboxyvinyl)-D-glucosamine => Nicotinamide adenine dinucleotide phosphate + UDP-N-acetylmuramate  (cytoplasm)
   Genes: g.2185.peg.2674

12. UDP-N-acetylmuramoyl-L-alanine synthetase (UAMAS), EC 6.3.2.8
   L-alanine + ATP + UDP-N-acetylmuramate => ADP + proton + hydrogenphosphate + UDP-N-acetylmuramoyl-L-alanine  (cytoplasm)
   Genes: g.2185.peg.608

13. UDP-N-acetylmuramoyl-L-alanyl-D-glutamate synthetase (UAMAGS), EC 6.3.2.9
   ATP + D-Glutamate + UDP-N-acetylmuramoyl-L-alanine => ADP + proton + hydrogenphosphate + UDP-N-acetylmuramoyl-L-alanyl-D-glutamate  (cytoplasm)
   Genes: g.2185.peg.252

14. UDP-N-acetylmuramoyl-L-alanyl-D-glutamyl-meso-2,6-diaminopimelate synthetase (UAAGDS), EC 6.3.2.13
   meso-2,6-Diaminoheptanedioate + ATP + UDP-N-acetylmuramoyl-L-alanyl-D-glutamate => ADP + proton + hydrogenphosphate + UDP-N-acetylmuramoyl-L-alanyl-D-gamma-glutamyl-meso-2,6-diaminopimelate  (cytoplasm)
   Genes: g.2185.peg.48

15. UDP-N-acetylmuramoyl-L-alanyl-D-glutamyl-meso-2,6-diaminopimeloyl-D-alanyl-D-alanine synthetase (UGMDDS), EC 6.3.2.15
   D-Alanyl-D-alanine + ATP + UDP-N-acetylmuramoyl-L-alanyl-D-gamma-glutamyl-meso-2,6-diaminopimelate => ADP + proton + hydrogenphosphate + UDP-N-acetylmuramoyl-L-alanyl-D-glutamyl-meso-2,6-diaminopimeloyl-D-alanyl-D-alanine  (cytoplasm)
   Genes: g.2185.peg.701

16. phospho-N-acetylmuramoyl-pentapeptide-transferase (meso-2,6-diaminopimelate) (PAPPT3), EC 2.7.8.13
   Undecaprenyl phosphate + UDP-N-acetylmuramoyl-L-alanyl-D-glutamyl-meso-2,6-diaminopimeloyl-D-alanyl-D-alanine => Undecaprenyl-diphospho-N-acetylmuramoyl-L-alanyl-D-glutamyl-meso-2,6-diaminopimeloyl-D-alanyl-D-alanine + UMP  (cytoplasm)
   Genes: g.2185.peg.418

17. UDP-N-acetylglucosamine-N-acetylmuramyl-(pentapeptide)pyrophosphoryl-undecaprenol N-acetylglucosamine transferase (UAGPT3), EC 2.4.1.227
   UDP-N-acetyl-alpha-D-glucosamine(2-) + Undecaprenyl-diphospho-N-acetylmuramoyl-L-alanyl-D-glutamyl-meso-2,6-diaminopimeloyl-D-alanyl-D-alanine => proton + Undecaprenyl-diphospho-N-acetylmuramoyl-(N-acetylglucosamine)-L-ala-D-glu-meso-2,6-diaminopimeloyl-D-ala-D-ala + UDP  (cytoplasm)
   Genes: g.2185.peg.531

18. glutamine synthetase (uaagmda) (GLNSP3), EC 6.3.1.2
   ATP + Ammonium + Undecaprenyl-diphospho-N-acetylmuramoyl-(N-acetylglucosamine)-L-ala-D-glu-meso-2,6-diaminopimeloyl-D-ala-D-ala => ADP + proton + hydrogenphosphate + Undecaprenyl-diphospho-N-acetylmuramoyl-(N-acetylglucosamine)-L-alanyl-D-glutaminyl-meso-2,6-diaminopimeloyl-D-alanyl-D-alanine  (cytoplasm)
   Genes: g.2185.peg.2341

19. Peptidoglycan subunit synthesis (PEPGLY)
   Peptidoglycan polymer (n-1 subunits) + proton + Undecaprenyl-diphospho-N-acetylmuramoyl-(N-acetylglucosamine)-L-ala-D-glu-meso-2,6-diaminopimeloyl-D-ala-D-ala => Peptidoglycan polymer (n subunits) + Carbon dioxide + Undecaprenyl diphosphate  (cytoplasm)
   Genes: g.2185.peg.1758

20. undecaprenyl-diphosphatase (UDCPDP), EC 3.6.1.27
   Water + Undecaprenyl diphosphate => proton + hydrogenphosphate + Undecaprenyl phosphate  (cytoplasm)
   Genes: g.2185.peg.1600

21. phospho-N-acetylmuramoyl-pentapeptide-transferase (gamma-glutamate) (PAPPT2), EC 2.7.8.13
   UDP-N-acetylmuramoyl-L-alanyl-gamma-D-glutamyl-L-lysyl-D-alanyl-D-alanine + Undecaprenyl phosphate => Undecaprenyl-diphospho-N-acetylmuramoyl-L-alanyl-gamma-D-glutamyl-L-lysyl-D-alanyl-D-alanine + UMP  (cytoplasm)
   Genes: g.2185.peg.418

22. UDP-N-acetylglucosamine-N-acetylmuramyl-(pentapeptide)pyrophosphoryl-undecaprenol N-acetylglucosamine transferase (UAGPT2), EC 2.4.1.227
   Undecaprenyl-diphospho-N-acetylmuramoyl-L-alanyl-gamma-D-glutamyl-L-lysyl-D-alanyl-D-alanine + UDP-N-acetyl-alpha-D-glucosamine(2-) => proton + Undecaprenyl-diphospho-N-acetylmuramoyl-(N-acetylglucosamine)-L-alanyl-gamma-D-glutamyl-L-lysyl-D-alanyl-D-alanine + UDP  (cytoplasm)
   Genes: g.2185.peg.531

23. glutamine synthetase (uaaGgla) (GLNSP2), EC 6.3.1.2
   ATP + Ammonium + Undecaprenyl-diphospho-N-acetylmuramoyl-(N-acetylglucosamine)-L-alanyl-gamma-D-glutamyl-L-lysyl-D-alanyl-D-alanine => ADP + proton + hydrogenphosphate + Undecaprenyl-diphospho-N-acetylmuramoyl-(N-acetylglucosamine)-L-alanyl-D-isoglutaminyl-L-lysyl-D-alanyl-D-alanine  (cytoplasm)
   Genes: g.2185.peg.2341

24. Undecaprenyl diphosphate synthase (UDCPDPS), EC 2.5.1.31
   Farnesyl diphosphate + 8 Isopentenyl diphosphate => 8 Diphosphate + Undecaprenyl diphosphate  (cytoplasm)
   Genes: g.2185.peg.2078

25. URFGTT, EC 2.1.1.-
   2-Octaprenyl-6-methoxy-1,4-benzoquinone + S-Adenosyl-L-methionine => 2-Octaprenyl-3-methyl-6-methoxy-1,4-benzoquinone + S-Adenosyl-L-homocysteine + proton  (cytoplasm)
   Genes: 546266.6.1679_13.peg